Nitrogen metabolism in an organism or community that the file does not name
Subsystem of NT5004 (franciscozorrilla/melanie_screen_GEMs), a genome-scale metabolic model of an organism or community that the file does not name. It holds 12 reactions and 11 genes.
The model file names no subsystems; reactions are grouped by the subsystem or pathway that their identifiers have in BiGG, VMH, KEGG or MetaCyc, so a group may be only a fragment of its pathway.

- Agmatine + H2O → H+ + Ammonium + N-Carbamoylputrescine in the cytosol. Agmatine deaminase (EC 3.5.3.12), encoded by NZ_CP040530_1_3593.
- 2 H+ + 2 H2O + N-Carbamoylputrescine → Bicarbonate + Ammonium + Putrescine in the cytosol. N-carbamoylputrescine amidohydrolase, encoded by NZ_CP040530_1_3592.
- Allantoin + H2O → Allantoate + H+ in the cytosol. Allantoinase (EC 3.5.2.5), encoded by NZ_CP040530_1_2962.
- CO2 + 5,10-Methylenetetrahydrofolate + NADH + Ammonium → Glycine + NAD+ + 5,6,7,8-Tetrahydrofolate in the cytosol. GLYCL 2 (EC 2.1.2.10), encoded by NZ_CP040530_1_2491.
- H+ + NADH + 2 Nitric oxide → H2O + Nitrous oxide + NAD+ in the cytosol. NADH:flavorubredoxin oxidoreductase (EC 1.7.1.14), encoded by NZ_CP040530_1_2028.
- H+ + Nitrous oxide + NADH → H2O + NAD+ + Nitrogen in the cytosol. Nitrous oxide reductase (nadh) (EC 1.7.99.6), no gene assigned.
- 16 ATP + 16 H2O + 4 Ferredoxin (reduced form 4:2) + Nitrogen → 16 ADP + 6 H+ + H2 + 2 Ammonium + 16 Phosphate + 4 Ferredoxin (oxidized form 4:2) in the cytosol. Nitrogenase, encoded by NZ_CP040530_1_1899.
- Ubiquinol-8 [cytosol] + Nitrate [periplasm] → Ubiquinone-8 [cytosol] + H2O [periplasm] + Nitrite [periplasm]. Nitrate reductase (Ubiquinol-8), encoded by NZ_CP040530_1_3494.
- 3 Ubiquinol-8 [cytosol] + 2 H+ [periplasm] + Nitrite [periplasm] → 3 Ubiquinone-8 [cytosol] + 2 H2O [periplasm] + Ammonium [periplasm]. Nitrite Reductase (Ubiquinole-8, periplasm), encoded by NZ_CP040530_1_4151.
- 3 Menaquinol 8 [cytosol] + 2 H+ [periplasm] + Nitrite [periplasm] → 3 Menaquinone 8 [cytosol] + 2 H2O [periplasm] + Ammonium [periplasm]. Nitrite Reductase (Menaquinole-8, periplasm), encoded by NZ_CP040530_1_4151 or NZ_CP040530_1_4152.
- 2 H+ + 2 Nitric oxide + 2 Rubredoxin reduced → H2O + Nitrous oxide + 2 Rubredoxin oxidized in the cytosol. Nitric oxide reductase (rubredoxin), encoded by (NZ_CP040530_1_2028 and NZ_CP040530_1_2927) or (NZ_CP040530_1_2028 and NZ_CP040530_1_395).
- 2 H+ + H2O + (-)-Ureidoglycolate → CO2 + Glyoxylate + 2 Ammonium in the cytosol. Ureidoglycolate hydrolase (EC 3.5.3.19), no gene assigned.

Genes: NZ_CP040530_1_3593, NZ_CP040530_1_2962, NZ_CP040530_1_3592, NZ_CP040530_1_2491, NZ_CP040530_1_2028, NZ_CP040530_1_1899, NZ_CP040530_1_3494, NZ_CP040530_1_2927, NZ_CP040530_1_395, NZ_CP040530_1_4151, NZ_CP040530_1_4152